One subsystem of Lactobacillus ruminis ATCC 25644 (Tjmoutinho/Lactobacillus), a genome-scale metabolic model of Ligilactobacillus ruminis ATCC 25644: 4 reactions and 4 genes.
The model file names no subsystems; reactions are grouped by the subsystem or pathway that their identifiers have in BiGG, VMH, KEGG or MetaCyc, so a group may be only a fragment of its pathway.

- Sedoheptulose 1,7-bisphosphate ⇌ Glycerone-phosphate + D-Erythrose4-phosphate in the cytosol. Sedoheptulose 1,7-bisphosphate D-glyceraldehyde-3-phosphate-lyase (EC 4.1.2.-, 4.1.2.13), encoded by 525362_._12_._peg_._1794.
- D-fructose-6-phosphate + Glyceraldehyde3-phosphate ⇌ D-Xylulose5-phosphate + D-Erythrose4-phosphate in the cytosol. D-Fructose 6-phosphate:D-glyceraldehyde-3-phosphate glycolaldehyde transferase (EC 2.2.1.1), encoded by 525362_._12_._peg_._2127.
- H2O + Sedoheptulose 1,7-bisphosphate → Phosphate + Sedoheptulose7-phosphate in the cytosol. Sedoheptulose 1,7-bisphosphate 1-phosphohydrolase (EC 3.1.3.11, 3.1.3.37), encoded by 525362_._12_._peg_._1925.
- Phosphate + D-fructose-6-phosphate → H2O + Acetylphosphate + D-Erythrose4-phosphate in the cytosol. D-fructose-6-phosphate D-erythrose-4-phosphate-lyase (adding phosphate; acetyl-phosphate-forming) (EC 4.1.2.22), encoded by 525362_._12_._peg_._1527.

Genes: 525362_._12_._peg_._1794, 525362_._12_._peg_._1925, 525362_._12_._peg_._1527, 525362_._12_._peg_._2127

Subsystem: Carbon fixation in photosynthetic organisms